Path2Models BMID000000141567: Streptomycin biosynthesis
Organism: Burkholderia xenovorans (strain LB400)
8 reactions and 30 genes.
The model assigns no subsystems; reactions are grouped by the KEGG pathway of their KEGG reaction, so a group may be only a fragment of its pathway. Arrows are two-way because the pipeline did not curate directions.

reaction | equation | compartment | EC | gene rule | PMID
MNXR2720_i: ATP:D-glucose 6-phosphotransferase | H(+) + beta-D-glucose 6-phosphate(2-) + ADP <=> ATP + D-glucopyranose | intracellular | 2.7.1.1, 2.7.1.2 | Bxe_A3454 | -
MNXR3546_i: 1D-myo-Inositol 3-phosphate phosphohydrolase | H2O + 1D-myo-inositol 3-phosphate(2-) <=> myo-inositol + phosphate | intracellular | 3.1.3.25 | Bxe_A1619 | -
MNXR3109_i: myo-Inositol:NAD+ 2-oxidoreductase | H(+) + NADH(2-) + 2,4,6/3,5-pentahydroxycyclohexanone <=> myo-inositol + NAD(+) | intracellular | 1.1.1.18 | Bxe_A1331 or Bxe_A1332 | -
MNXR19172_i: dTDP-6-deoxy-L-talose:NADP+ 4-oxidoreductase | H(+) + dTDP-4-dehydro-6-deoxy-L-mannose(2-) + NADPH <=> NADP(+) + dTDP-6-deoxy-beta-L-mannose | intracellular | 1.1.1.133, 1.1.1.134 | Bxe_A3163 or Bxe_A3802 or MetaCyc_GJII_668_MONOMER | -
MNXR20325_i: dTDP-4-dehydro-6-deoxy-D-glucose 3,5-epimerase | dTDP-4-dehydro-6-deoxy-L-mannose(2-) <=> dTDP-4-dehydro-6-deoxy-alpha-D-glucose | intracellular | 5.1.3.13 | Bxe_A2982 or Bxe_A3800 or Bxe_B1735 or Bxe_C1092 or MetaCyc_GJII_8744_MONOMER or MetaCyc_GJII_5911_MONOMER or MetaCyc_GJII_670_MONOMER or MetaCyc_GJII_1499_MONOMER | -
MNXR5009_i: dTDPglucose 4,6-hydro-lyase | H2O + dTDP-4-dehydro-6-deoxy-alpha-D-glucose <=> dTDP-alpha-D-glucose | intracellular | 4.2.1.46 | Bxe_A3727 or Bxe_A3803 or Bxe_B1714 or MetaCyc_GJII_5932_MONOMER or MetaCyc_GJII_667_MONOMER or MetaCyc_GJII_743_MONOMER | -
MNXR31449_i: dTTP:alpha-D-glucose-1-phosphate thymidylyltransferase | H(+) + diphosphate(3-) + dTDP-alpha-D-glucose <=> H(+) + dTTP(3-) + alpha-D-glucose 1-phosphate(2-) | intracellular | 2.7.7.24, 2.7.7.33 | Bxe_A3726 or Bxe_A3801 or Bxe_B1715 or MetaCyc_GJII_5931_MONOMER or MetaCyc_GJII_669_MONOMER or MetaCyc_GJII_744_MONOMER | -
MNXR53829_i: alpha-D-Glucose 1-phosphate 1,6-phosphomutase | beta-D-glucose 6-phosphate(2-) <=> alpha-D-glucose 1-phosphate(2-) | intracellular | 5.4.2.2, 5.4.2.5 | Bxe_A3701 or Bxe_B1518 or Bxe_C0545 | -

Genes: Bxe_A3454, Bxe_A1619, Bxe_A3163, Bxe_A3802, MetaCyc_GJII_668_MONOMER, Bxe_A2982, Bxe_A3800, Bxe_B1735, Bxe_C1092, MetaCyc_GJII_8744_MONOMER, MetaCyc_GJII_5911_MONOMER, MetaCyc_GJII_670_MONOMER, MetaCyc_GJII_1499_MONOMER, Bxe_A3727, Bxe_A3803, Bxe_B1714, MetaCyc_GJII_5932_MONOMER, MetaCyc_GJII_667_MONOMER, MetaCyc_GJII_743_MONOMER, Bxe_A3726, Bxe_A3801, Bxe_B1715, MetaCyc_GJII_5931_MONOMER, MetaCyc_GJII_669_MONOMER, MetaCyc_GJII_744_MONOMER, Bxe_A3701, Bxe_B1518, Bxe_C0545, Bxe_A1331, Bxe_A1332